784.27 (emmamglass/PATHGENN): Vitamin B6 metabolism
Organism: Orientia tsutsugamushi
3 reactions and 2 genes.
The model file names no subsystems; reactions are grouped by the subsystem or pathway that their identifiers have in BiGG, VMH, KEGG or MetaCyc, so a group may be only a fragment of its pathway.
Identifiers like rhj:HZY79_12550 are KEGG genes, often of other species, which seem to stand in for this genome's matching genes.

- 4-(Phosphonooxy)-threonine + NAD ⇌ 2-Amino-3-oxo-4-phosphonooxybutyrate + NADH + H+ in the cytosol. NAD-dependent threonine 4-phosphate dehydrogenase (EC 1.1.1.262), encoded by rhj:HZY79_12550.
- H+ + 2-Amino-3-oxo-4-phosphonooxybutyrate → CO2 + 3-Amino-2-oxopropyl phosphate in the cytosol. rxn05116, encoded by rhj:HZY79_12550.
- 3-Amino-2-oxopropyl phosphate + 1-deoxy-D-xylulose5-phosphate → Pyridoxine phosphate + 2 H2O + Phosphate + H+ in the cytosol. pyridoxine 5'-phosphate synthase (EC 2.6.99.2), encoded by dps:DP1605.

Genes: dps:DP1605, rhj:HZY79_12550